Vitamins and Cofactor Biosynthesis in an organism or community that the file does not name
Subsystem of B_hansenii (behzadk/ParaGEM), a genome-scale metabolic model of an organism or community that the file does not name. It holds 5 reactions and 3 genes.
The model file names no subsystems; reactions are grouped by the subsystem or pathway that their identifiers have in BiGG, VMH, KEGG or MetaCyc, so a group may be only a fragment of its pathway.

1. Hydroxymethylpyrimidine kinase (CTP)
   4-Amino-5-hydroxymethyl-2-methylpyrimidine + CTP => 4-Amino-2-methyl-5-phosphomethylpyrimidine + CDP + H+  (cytosol)
   Genes: EEX21712_1

2. Hydroxymethylpyrimidine kinase (UTP)
   4-Amino-5-hydroxymethyl-2-methylpyrimidine + UTP => 4-Amino-2-methyl-5-phosphomethylpyrimidine + H+ + UDP  (cytosol)
   Genes: EEX21712_1

3. Hydroxymethylpyrimidine kinase (GTP)
   4-Amino-5-hydroxymethyl-2-methylpyrimidine + GTP => 4-Amino-2-methyl-5-phosphomethylpyrimidine + GDP + H+  (cytosol)
   Genes: EEX21712_1

4. 2C-methyl-D-erythritol 2,4 cyclodiphosphate dehydratase
   2-C-methyl-D-erythritol 2,4-cyclodiphosphate + H+ + Ferredoxin (reduced form 4:2) => 1-hydroxy-2-methyl-2-(E)-butenyl 4-diphosphate + H2O + Ferredoxin (oxidized form 4:2)  (cytosol)
   Genes: EEX20870_1

5. Phosphopantothenate-cysteine ligase, EC 6.3.2.5
   D-4'-Phosphopantothenate + CTP + L-Cysteine => N-((R)-4-Phosphopantothenoyl)-L-cysteine + CDP + H+ + Phosphate  (cytosol)
   Genes: EEX23040_1